A KEGG organism pathway
Organism: Chlamydia psittaci 01DC11 (Prokaryotes > Bacteria > Chlamydiota > Chlamydia)
Genes are placed on KEGG's reference pathway by orthology. The organism may not use every step.

Reaction sequence 1:
1. L-Glutamate => L-Glutamyl-tRNA(Glu). tRNA(Glu) + L-Glutamate + ATP <=> L-Glutamyl-tRNA(Glu) + Diphosphate + AMP (R05578, EC 6.1.1.17). Catalysed by glutamyl-tRNA synthetase: gltX (CPS0A_0212).
2. L-Glutamyl-tRNA(Glu) => (S)-4-Amino-5-oxopentanoate. L-Glutamyl-tRNA(Glu) + NADPH + H+ <=> (S)-4-Amino-5-oxopentanoate + tRNA(Glu) + NADP+ (R04109, EC 1.2.1.70). Catalysed by glutamyl-tRNA reductase: CPS0A_0034.
3. (S)-4-Amino-5-oxopentanoate => 5-Aminolevulinate. 5-Aminolevulinate <=> (S)-4-Amino-5-oxopentanoate (R02272, EC 5.4.3.8). Catalysed by glutamate-1-semialdehyde 2,1-aminomutase: CPS0A_0690.
4. 5-Aminolevulinate => Porphobilinogen. 2 5-Aminolevulinate <=> Porphobilinogen + 2 H2O (R00036, EC 4.2.1.24). Catalysed by porphobilinogen synthase: hemB (CPS0A_0001).
5. Porphobilinogen => Hydroxymethylbilane. 4 Porphobilinogen + H2O <=> Hydroxymethylbilane + 4 Ammonia (R00084, EC 2.5.1.61). Catalysed by hydroxymethylbilane synthase: CPS0A_0375.
6. Hydroxymethylbilane => Uroporphyrinogen III. Hydroxymethylbilane <=> Uroporphyrinogen III + H2O (R03165, EC 4.2.1.75). Catalysed by uroporphyrinogen-III synthase: CPS0A_0255.
7. Uroporphyrinogen III => Coproporphyrinogen III. Uroporphyrinogen III <=> Coproporphyrinogen III + 4 CO2 (R03197, EC 4.1.1.37). Catalysed by uroporphyrinogen decarboxylase: CPS0A_0947.
8. Coproporphyrinogen III => Protoporphyrinogen IX. Coproporphyrinogen III + 2 S-Adenosyl-L-methionine <=> Protoporphyrinogen IX + 2 CO2 + 2 L-Methionine + 2 5'-Deoxyadenosine (R06895, EC 1.3.98.3). Catalysed by oxygen-independent coproporphyrinogen III oxidase: hemN (CPS0A_0948).
9. Protoporphyrinogen IX => Protoporphyrin. Protoporphyrinogen IX + 3 Oxygen <=> Protoporphyrin + 3 Hydrogen peroxide (R03222, EC 1.3.3.4). Catalysed by protoporphyrinogen/coproporphyrinogen III oxidase: hemG (CPS0A_0949).
10. Protoporphyrin => Heme. Protoporphyrin + Fe2+ <=> Heme + 2 H+ (R00310, EC 4.98.1.1). Catalysed by protoporphyrin/coproporphyrin ferrochelatase: hemH (CPS0A_0158).

Reaction sequence 2 (genes listed for only part of it):
1. L-Glutamyl-tRNA(Glu) => (S)-4-Amino-5-oxopentanoate. Reaction R04109 (CPS0A_0034), as in step 2 of reaction sequence 1.
2. (S)-4-Amino-5-oxopentanoate => 5-Aminolevulinate. Reaction R02272 (CPS0A_0690), as in step 3 of reaction sequence 1.
3. 5-Aminolevulinate => Porphobilinogen. Reaction R00036 (hemB), as in step 4 of reaction sequence 1.
4. Porphobilinogen => Hydroxymethylbilane. Reaction R00084 (CPS0A_0375), as in step 5 of reaction sequence 1.
5. Hydroxymethylbilane => Uroporphyrinogen III. Reaction R03165 (CPS0A_0255), as in step 6 of reaction sequence 1.
6. Uroporphyrinogen III => Coproporphyrinogen III. Reaction R03197 (CPS0A_0947), as in step 7 of reaction sequence 1.
7. Coproporphyrinogen III => Coproporphyrin III. Coproporphyrinogen III + 3 Oxygen <=> Coproporphyrin III + 3 Hydrogen peroxide (R04178, EC 1.3.3.15). Catalysed by protoporphyrinogen/coproporphyrinogen III oxidase: hemG.
8. Coproporphyrin III => Fe-coproporphyrin III. Fe-coproporphyrin III + 2 H+ <=> Coproporphyrin III + Fe2+ (R11329, EC 4.99.1.9). Catalysed by protoporphyrin/coproporphyrin ferrochelatase: hemH.
9. Fe-coproporphyrin III => Heme. Reaction R11522. No gene is listed for this step.

Further reactions:
  Uroporphyrinogen I => Coproporphyrinogen I. Uroporphyrinogen I <=> Coproporphyrinogen I + 4 CO2 (R04972, EC 4.1.1.37). Catalysed by uroporphyrinogen decarboxylase: CPS0A_0947.

This pathway is Porphyrin metabolism - Chlamydia psittaci 01DC11.
KEGG pathway chs00860
Class: Metabolism > Metabolism of cofactors and vitamins

Porphyrins are a group of chemical compounds with the backbone ring structure consisting of four linked pyrrole units. Metal complexes of porphyrins, as well as those of corrinoids with the one-carbon shorter ring structure, play important biological roles. They include iron-containing heme, magnesium-containing chlorophyll, nickel-containing coenzyme F430 and cobalt-containing cobamide (such as vitamin B12 coenzyme) as shown in this map.

Modules complete in this genome:
  Heme biosynthesis, plants and bacteria, glutamate => heme (M00121)
